A KEGG organism pathway
Organism: Bacillus cereus NC7401 (Prokaryotes > Bacteria > Bacilli > Bacillus)
Projected from a reference pathway through KEGG orthologs, so not all of it need apply to this organism.

Reactions
3-Hydroxy-3-(4-methylpent-3-en-1-yl)glutaryl-CoA => 7-Methyl-3-oxo-6-octenoyl-CoA. 3-Hydroxy-3-(4-methylpent-3-en-1-yl)glutaryl-CoA <=> 7-Methyl-3-oxo-6-octenoyl-CoA + Acetate (R08090, EC 4.1.3.4). Catalysed by hydroxymethylglutaryl-CoA lyase: BCN_2423.
7-Methyl-3-oxo-6-octenoyl-CoA => 5-Methylhex-4-enoyl-CoA. 7-Methyl-3-oxo-6-octenoyl-CoA + CoA <=> 5-Methylhex-4-enoyl-CoA + Acetyl-CoA (R08091, EC 2.3.1.16). Catalysed by acetyl-CoA acyltransferase: BCN_4904.
5-Methyl-3-oxo-4-hexenoyl-CoA => 3-Methylcrotonyl-CoA. 5-Methyl-3-oxo-4-hexenoyl-CoA + CoA <=> 3-Methylcrotonyl-CoA + Acetyl-CoA (R08095, EC 2.3.1.16). Catalysed by acetyl-CoA acyltransferase: BCN_4904.

This pathway is Pinene, camphor and geraniol degradation - Bacillus cereus NC7401.
KEGG pathway bnc00907
Class: Metabolism > Metabolism of terpenoids and polyketides
